One subsystem of AGORA2 Escherichia coli P0301867 11, a genome-scale metabolic model of Escherichia coli P0301867 11, version 2.01: 15 reactions and 12 genes.

1. 4-hydroxy-tetrahydrodipicolinate synthase
   L-Aspartate 4-semialdehyde + Pyruvate ⇌ 4-hydroxy-tetrahydrodipicolinate + H2O + H+  (cytosol)
   Genes: 1116072.3.2717.peg

2. 4-hydroxy-tetrahydrodipicolinate reductase
   4-hydroxy-tetrahydrodipicolinate + H+ + NADH ⇌ H2O + NAD+ + 2,3,4,5-Tetrahydrodipicolinate  (cytosol)
   Genes: 1116072.3.91.peg

3. tetrahydrodipicolinate succinylase, EC 2.3.1.117
   H2O + Succinyl-CoA + 2,3,4,5-Tetrahydrodipicolinate → CoA + N-Succinyl-2-L-amino-6-oxoheptanedioate  (cytosol)
   Genes: 1116072.3.228.peg
   MetaNetX MNXR5036

4. succinyldiaminopimelate transaminase, EC 2.6.1.17
   2-Oxoglutarate + N-Succinyl-LL-2,6-diaminoheptanedioate ⇌ L-glutamate + N-Succinyl-2-L-amino-6-oxoheptanedioate  (cytosol)
   Genes: 1116072.3.3737_8.peg
   MetaNetX MNXR32377

5. 5-aminopentanoate:2-oxoglutarate aminotransferase, EC 2.6.1.48
   5-Aminopentanoate + 2-Oxoglutarate ⇌ L-glutamate + 5-Oxopentanoate  (cytosol)
   MetaNetX MNXR30727

6. glutarate-semialdehyde:NAD+ oxidoreductase, EC 1.2.1.20
   H2O + NAD+ + 5-Oxopentanoate ⇌ Glutarate + 2 H+ + NADH  (cytosol)
   MetaNetX MNXR4009

7. glutaryl-CoA synthetase, EC 6.2.1.6
   ATP + CoA + Glutarate → ADP + glutaryl-CoA(5-) + phosphate  (cytosol)

8. N-acetyl-L,L-diaminopimelate deacetylase, EC 3.5.1.47
   H2O + N6-Acetyl-LL-2,6-diaminoheptanedioate ⇌ LL-2,6-Diaminoheptanedioate + Acetate  (cytosol)
   Genes: 1116072.3.4264_17.peg
   MetaNetX MNXR6536

9. diaminopimelate epimerase, EC 5.1.1.7
   LL-2,6-Diaminoheptanedioate ⇌ meso-2,6-Diaminoheptanedioate  (cytosol)
   Genes: ECP030186711_RS21465
   MetaNetX MNXR1432

10. diaminopimelate decarboxylase, EC 4.1.1.20
   meso-2,6-Diaminoheptanedioate + H+ → CO2 + L-lysine  (cytosol)
   Genes: 1116072.3.2396_21.peg or 1116072.3.4278_22.peg
   MetaNetX MNXR1430

11. Lysine 2,3-aminomutase (EC 5.4.3.2)
   L-lysine ⇌ (3S)-3,6-Diaminohexanoate  (cytosol)
   Genes: ECP030186711_RS23480
   MetaNetX MNXR3345

12. lysine decarboxylase, EC 4.1.1.18
   H+ + L-lysine → 1,5-Diaminopentane + CO2  (cytosol)
   Genes: ECP030186711_RS23315 or ECP030186711_RS01270
   MetaNetX MNXR3346

13. Cadaverine aminotranferase
   1,5-Diaminopentane + 2-Oxoglutarate → L-glutamate + H2O + H+ + Piperideine  (cytosol)

14. Piperideine dehydrogenase, EC 1.5.1
   2 H2O + NAD+ + Piperideine → 5-Aminopentanoate + H+ + NADH  (cytosol)

15. succinyl-diaminopimelate desuccinylase, EC 3.5.1.18
   H2O + N-Succinyl-LL-2,6-diaminoheptanedioate → LL-2,6-Diaminoheptanedioate + Succinate  (cytosol)
   Genes: 1116072.3.2710.peg
   MetaNetX MNXR4792

Genes: 1116072.3.91.peg, 1116072.3.2717.peg, 1116072.3.4264_17.peg, 1116072.3.2396_21.peg, 1116072.3.4278_22.peg, ECP030186711_RS21465, ECP030186711_RS23480, ECP030186711_RS23315, ECP030186711_RS01270, 1116072.3.2710.peg, 1116072.3.3737_8.peg, 1116072.3.228.peg

Subsystem: Lysine metabolism